Snodgrassella_alvi_wkB2GF (mSoraya/microbial_interactions): Murein Recycling
Organism: Snodgrassella alvi wkB2
32 reactions and 19 genes.
The model file names no subsystems; reactions are grouped by the subsystem or pathway that their identifiers have in BiGG, VMH, KEGG or MetaCyc, so a group may be only a fragment of its pathway.

reaction | equation | compartment | EC | gene rule | PMID
ALAALAD_1: D alanine D alanine dipeptidase | D-Alanyl-D-alanine + H2O → 2 D-Alanine | periplasm | 3.4.13.22 | - | -
LALGP: L-alanyl-gamma-L-glutamate peptidase | L-alanine-L-glutamate + H2O → L-Alanine + L-Glutamate | cytosol | 3.4.13.18 | SALWKB2_RS06780 | -
MDDEP3pp: Murein D,D-endopeptidase (murein5px4p) (periplasm) | H2O + Two disacharide linked murein units, pentapeptide crosslinked tetrapeptide (A2pm->D-ala) (middle of chain) → Two linked disacharide pentapeptide and tetrapeptide murein units (uncrosslinked, middle of chain) | periplasm | - | SALWKB2_RS03525 | -
MDDEP4pp: Murein D,D-endopeptidase (murein4px4px4p) (periplasm) | H2O + Three disacharide linked murein units (tetrapeptide crosslinked tetrapeptide (A2pm->D-ala) & tetrapeptide corsslinked tetrapeptide (A2pm->D-ala)) (middle of chain) → Three disacharide linked murein units (tetrapeptide crosslinked tetrapeptide (A2pm->D-ala), one uncrosslinked tetrapaptide) (middle of chain) | periplasm | - | SALWKB2_RS03525 | -
MLTGY4pp: Murein lytic transglycosylase (murein4px4p4p) (periplasm) | Three disacharide linked murein units (tetrapeptide crosslinked tetrapeptide (A2pm->D-ala), one uncrosslinked tetrapaptide) (middle of chain) → N-Acetyl-D-glucosamine(anhydrous)N-Acetylmuramyl-tetrapeptide + Two disacharide linked murein units, tetrapeptide corsslinked tetrapeptide (A2pm->D-ala) (middle of chain) | periplasm | - | mltB or SALWKB2_RS05285 or SALWKB2_RS06505 or SALWKB2_RS08320 or mltA | -
AGM4PApp: N-Acetyl-D-glucosamine(anhydrous)N-Acetylmuramyl-tetrapeptide amidase (periplasm) | N-Acetyl-D-glucosamine(anhydrous)N-Acetylmuramyl-tetrapeptide + H2O → L-alanine-D-glutamate-meso-2,6-diaminoheptanedioate-D-alanine + N-Acetyl-D-glucosamine(anhydrous)N-Acetylmuramic acid | periplasm | - | SALWKB2_RS04855 | -
4PCPpp: Tetrapeptide L,D-carboxypeptidase (periplasm) | L-alanine-D-glutamate-meso-2,6-diaminoheptanedioate-D-alanine + H2O → L-alanine-D-glutamate-meso-2,6-diaminoheptanedioate + D-Alanine | periplasm | - | - | -
3PEPTabcpp: Tripeptide (LalaDgluMdap) transport via ABC system (periplasm) | ATP [cytosol] + H2O [cytosol] + L-alanine-D-glutamate-meso-2,6-diaminoheptanedioate [periplasm] → L-alanine-D-glutamate-meso-2,6-diaminoheptanedioate [cytosol] + ADP [cytosol] + H+ [cytosol] + Phosphate [cytosol] | several | - | - | -
UM3PL: UDP-N-acetylmuramate:L-alanyl-gamma-D-glutamyl-meso-diaminopimelate ligase | L-alanine-D-glutamate-meso-2,6-diaminoheptanedioate + ATP + UDP-N-acetylmuramate → ADP + H+ + Phosphate + UDP-N-acetylmuramoyl-L-alanyl-D-gamma-glutamyl-meso-2,6-diaminopimelate | cytosol | - | mpl | -
AGMt2pp: GlcNAc-anhMurNAc transport in via proton symport (periplasm) | N-Acetyl-D-glucosamine(anhydrous)N-Acetylmuramic acid [periplasm] + H+ [periplasm] → N-Acetyl-D-glucosamine(anhydrous)N-Acetylmuramic acid [cytosol] + H+ [cytosol] | several | - | WP_025331672.1 | -
AGMH: N-Acetyl-D-glucosamine(anhydrous)N-Acetylmuramyl beta -1,4-N-acetylglucosaminidase | N-Acetyl-D-glucosamine(anhydrous)N-Acetylmuramic acid + H2O → N-Acetyl-D-glucosamine + 1,6-anhydrous-N-Acetylmuramate | cytosol | - | WP_099048798.1 | -
ACGAMK: N-acetylglucosamine kinase | N-Acetyl-D-glucosamine + ATP → N-Acetyl-D-glucosamine 6-phosphate + ADP + H+ | cytosol | 2.7.1.59 | - | -
ANHMK: 1,6-anhydrous-N-Acetylmuramate kinase | 1,6-anhydrous-N-Acetylmuramate + ATP + H2O → N-acetylmuramate 6-phosphate + ADP + H+ | cytosol | - | SALWKB2_RS06750 | -
AGM4Pt2pp: GlcNAc-anhMurNAc tetrapeptide transport in via proton symport (periplasm) | N-Acetyl-D-glucosamine(anhydrous)N-Acetylmuramyl-tetrapeptide [periplasm] + H+ [periplasm] → N-Acetyl-D-glucosamine(anhydrous)N-Acetylmuramyl-tetrapeptide [cytosol] + H+ [cytosol] | several | - | WP_025331672.1 | -
AGM4PA: N-Acetyl-D-glucosamine(anhydrous)N-Acetylmuramyl-tetrapeptide amidase | N-Acetyl-D-glucosamine(anhydrous)N-Acetylmuramyl-tetrapeptide + H2O → L-alanine-D-glutamate-meso-2,6-diaminoheptanedioate-D-alanine + N-Acetyl-D-glucosamine(anhydrous)N-Acetylmuramic acid | cytosol | - | SALWKB2_RS07615 or ampD | -
4PCP: Tetrapeptide L,D-carboxypeptidase | L-alanine-D-glutamate-meso-2,6-diaminoheptanedioate-D-alanine + H2O → L-alanine-D-glutamate-meso-2,6-diaminoheptanedioate + D-Alanine | cytosol | - | SALWKB2_RS06775 | -
UM4PL: UDP-N-acetylmuramate:L-alanyl-gamma-D-glutamyl-meso-diaminopimelate-D-alanine ligase | L-alanine-D-glutamate-meso-2,6-diaminoheptanedioate-D-alanine + ATP + UDP-N-acetylmuramate → ADP + H+ + Phosphate + UDP-N-acetylmuramoyl-L-alanyl-D-gamma-glutamyl-meso-2,6-diaminopimelate-D-alanine | cytosol | - | mpl | -
UM4PCP: UDP-N-acetylmuramoyl-L-alanyl-D-gamma-glutamyl-meso-2,6-diaminopimelate-D-alanine L,D-carboxypeptidase | H2O + UDP-N-acetylmuramoyl-L-alanyl-D-gamma-glutamyl-meso-2,6-diaminopimelate-D-alanine → D-Alanine + UDP-N-acetylmuramoyl-L-alanyl-D-gamma-glutamyl-meso-2,6-diaminopimelate | cytosol | - | SALWKB2_RS06775 | -
AGM4PCP: N-Acetyl-D-glucosamine(anhydrous)N-Acetylmuramyl-tetrapeptide L,D-carboxypeptidase | N-Acetyl-D-glucosamine(anhydrous)N-Acetylmuramyl-tetrapeptide + H2O → D-Alanine + N-Acetyl-D-glucosamine(anhydrous)N-Acetylmuramyl-tripeptide | cytosol | - | SALWKB2_RS06775 | -
AGM3PA: N-Acetyl-D-glucosamine(anhydrous)N-Acetylmuramyl-tripeptide amidase | N-Acetyl-D-glucosamine(anhydrous)N-Acetylmuramyl-tripeptide + H2O → L-alanine-D-glutamate-meso-2,6-diaminoheptanedioate + N-Acetyl-D-glucosamine(anhydrous)N-Acetylmuramic acid | cytosol | - | SALWKB2_RS07615 or ampD | -
AGM3PH: N-Acetyl-D-glucosamine(anhydrous)N-Acetylmuramyl-tripeptide beta -1,4-N-acetylglucosaminidase | N-Acetyl-D-glucosamine(anhydrous)N-Acetylmuramyl-tripeptide + H2O → N-Acetyl-D-glucosamine + 1,6-anhydrous-N-Acetylmuramyl-tripeptide | cytosol | - | WP_099048798.1 | -
AM3PA: Anhydrous-N-Acetylmuramyl-tripeptide amidase | 1,6-anhydrous-N-Acetylmuramyl-tripeptide + H2O → L-alanine-D-glutamate-meso-2,6-diaminoheptanedioate + 1,6-anhydrous-N-Acetylmuramate | cytosol | - | SALWKB2_RS07615 or ampD | -
AGM4PH: N-Acetyl-D-glucosamine(anhydrous)N-Acetylmuramyl-tetrapeptide beta -1,4-N-acetylglucosaminidase | N-Acetyl-D-glucosamine(anhydrous)N-Acetylmuramyl-tetrapeptide + H2O → N-Acetyl-D-glucosamine + 1,6-anhydrous-N-Acetylmuramyl-tetrapeptide | cytosol | - | WP_099048798.1 | -
AM4PA: Anhydrous-N-Acetylmuramyl-tetrapeptide amidase | 1,6-anhydrous-N-Acetylmuramyl-tetrapeptide + H2O → L-alanine-D-glutamate-meso-2,6-diaminoheptanedioate-D-alanine + 1,6-anhydrous-N-Acetylmuramate | cytosol | - | SALWKB2_RS07615 or ampD | -
AM4PCP: Anhydrous-N-Acetylmuramyl-tetrapeptide L,D-carboxypeptidase | 1,6-anhydrous-N-Acetylmuramyl-tetrapeptide + H2O → D-Alanine + 1,6-anhydrous-N-Acetylmuramyl-tripeptide | cytosol | - | SALWKB2_RS06775 | -
MDDEP1pp: Murein D,D-endopeptidase (murein4px4p) (periplasm) | H2O + Two disacharide linked murein units, tetrapeptide corsslinked tetrapeptide (A2pm->D-ala) (middle of chain) → Two linked disacharide tetrapeptide murein units (uncrosslinked, middle of chain) | periplasm | - | SALWKB2_RS03525 | -
MLTGY1pp: Murein lytic transglycosylase (murein4p4p) (periplasm) | Two linked disacharide tetrapeptide murein units (uncrosslinked, middle of chain) → 2 N-Acetyl-D-glucosamine(anhydrous)N-Acetylmuramyl-tetrapeptide | periplasm | - | mltB or SALWKB2_RS05285 or SALWKB2_RS06505 or SALWKB2_RS08320 or mltA | -
MLDEP2pp: Murein L,D-endopeptidase (murein5px3p) (periplasm) | H2O + Two disacharide linked murein units, pentapeptide corsslinked tripeptide (A2pm->A2pm) (middle of chain) → Two linked disacharide pentapeptide and tripeptide murein units (uncrosslinked, middle of chain) | periplasm | - | SALWKB2_RS05325 or SALWKB2_RS06490 or SALWKB2_RS06740 or sppA | -
MLTGY2pp: Murein lytic transglycosylase (murein4p3p) (periplasm) | Two linked disacharide tetrapeptide and tripeptide murein units (uncrosslinked, middle of chain) → N-Acetyl-D-glucosamine(anhydrous)N-Acetylmuramyl-tripeptide + N-Acetyl-D-glucosamine(anhydrous)N-Acetylmuramyl-tetrapeptide | periplasm | - | mltB or SALWKB2_RS05285 or SALWKB2_RS06505 or SALWKB2_RS08320 or mltA | -
AGM3PApp: N-Acetyl-D-glucosamine(anhydrous)N-Acetylmuramyl-tripeptide amidase (periplasm) | N-Acetyl-D-glucosamine(anhydrous)N-Acetylmuramyl-tripeptide + H2O → L-alanine-D-glutamate-meso-2,6-diaminoheptanedioate + N-Acetyl-D-glucosamine(anhydrous)N-Acetylmuramic acid | periplasm | - | SALWKB2_RS04855 | -
AGM3Pt2pp: GlcNAc-anhMurNAc tripeptide transport in via proton symport (periplasm) | N-Acetyl-D-glucosamine(anhydrous)N-Acetylmuramyl-tripeptide [periplasm] + H+ [periplasm] → N-Acetyl-D-glucosamine(anhydrous)N-Acetylmuramyl-tripeptide [cytosol] + H+ [cytosol] | several | - | WP_025331672.1 | -
MLTGY3pp: Murein lytic transglycosylase (murein3p3p) (periplasm) | Two linked disacharide tripeptide murein units (uncrosslinked, middle of chain) → 2 N-Acetyl-D-glucosamine(anhydrous)N-Acetylmuramyl-tripeptide | periplasm | - | mltB or SALWKB2_RS05285 or SALWKB2_RS06505 or SALWKB2_RS08320 or mltA | -